One subsystem of Mada106 (Talon-Jost/SynCom), a genome-scale metabolic model of an organism or community that the file does not name: 14 reactions and 10 genes.

1. glutamate racemase, EC 5.1.1.3
   L-Glutamate <=> D-Glutamate  (cytosol)
   Genes: gnl_DSMZ_unitig_0_quiver_consensus_2172981_2172184
   KEGG R00260; MetaNetX MNXR100288

2. UDP-N-acetylmuramoyl-L-alanine:D-glutamate ligase(ADP-forming), EC 6.3.2.9
   ATP + D-Glutamate + UDP-N-acetylmuramoyl-L-alanine => Phosphate + H+ + ADP + UDP-N-acetylmuramoyl-L-alanyl-D-glutamate  (cytosol)
   Genes: gnl_DSMZ_unitig_0_quiver_consensus_1184459_1185925
   KEGG R02783; MetaNetX MNXR105038

3. UDP-N-acetylmuramoyl-L-alanyl-D-glutamate:(L)-meso-2,6-diaminoheptanedioate gamma-ligase (ADP-forming), EC 6.3.2.13
   ATP + meso-2,6-Diaminopimelate + UDP-N-acetylmuramoyl-L-alanyl-D-glutamate => Phosphate + H+ + ADP + UDP-N-acetylmuramoyl-L-alanyl-D-gamma-glutamyl-meso-2-6-diaminopimelate  (cytosol)
   Genes: gnl_DSMZ_unitig_0_quiver_consensus_1180520_1181932
   KEGG R02788; MetaNetX MNXR107722

4. UDP-N-acetylmuramoyl-L-alanyl-D-glutamyl-meso-2,6-diaminoheptanedioate:D-alanyl-D-alanine ligase(ADP-forming), EC 6.3.2.10
   ATP + Ala-Ala + UDP-N-acetylmuramoyl-L-alanyl-D-gamma-glutamyl-meso-2-6-diaminopimelate => Phosphate + H+ + ADP + UDP-N-acetylmuramoyl-L-alanyl-D-glutamyl-6-carboxy-L-lysyl-D-alanyl- D-alanine  (cytosol)
   Genes: gnl_DSMZ_unitig_0_quiver_consensus_1181953_1183314
   KEGG R04617; MetaNetX MNXR109004

5. UDP-N-acetylmuramoyl-L-alanyl-gamma-D-glutamyl-meso-2,6-diaminopimeloyl-D-alanyl-D-alanine:undecaprenyl-phosphate phospho-N-acetylmuramoyl-pentapeptide-transferase, EC 2.7.8.13
   UDP-N-acetylmuramoyl-L-alanyl-D-glutamyl-6-carboxy-L-lysyl-D-alanyl- D-alanine + Undecaprenylphosphate <=> UMP + Undecaprenyl-diphospho-N-acetylmuramoyl-L-alanyl-D-glutamyl-meso-2-6-diaminopimeloyl-D-alanyl-D-alanine  (cytosol)
   Genes: gnl_DSMZ_unitig_0_quiver_consensus_1183356_1184420

6. UDPMurAc(oyl-L-Ala-D-gamma-Glu-L-Lys-D-Ala-D-Ala):undecaprenyl-phosphate phospho-N-acetylmuramoyl-pentapeptide-transferase, EC 2.7.8.13
   Undecaprenylphosphate + UDPMurAc(oyl-L-Ala-D-gamma-Glu-L-Lys-D-Ala-D-Ala) <=> UMP + MurAc(oyl-L-Ala-D-gamma-Glu-L-Lys-D-Ala-D-Ala)-diphospho- undecaprenol  (cytosol)
   Genes: gnl_DSMZ_unitig_0_quiver_consensus_1183356_1184420

7. UDP-N-acetyl-D-glucosamine:N-acetyl-alpha-D-muramyl(oyl-L-Ala-gamma-D-Glu-L-Lys-D-Ala-D-Ala)-diphosphoundecaprenol 4-beta-N-acetylglucosaminlytransferase, EC 2.4.1.227
   UDP-N-acetylglucosamine + MurAc(oyl-L-Ala-D-gamma-Glu-L-Lys-D-Ala-D-Ala)-diphospho- undecaprenol <=> UDP + Undecaprenyl-diphospho-N-acetylmuramoyl-(N-acetylglucosamine)-L-alanyl-gamma-D-glutamyl-L-lysyl-D-alanyl-D-alanine  (cytosol)
   Genes: gnl_DSMZ_unitig_0_quiver_consensus_1187235_1188290
   KEGG R05662, R06173; MetaNetX MNXR105036

8. UDP-N-acetyl-D-glucosamine:undecaprenyl-diphospho-N-acetylmuramoyl-L-alanyl-gamma-D-glutamyl-meso-2,6-diaminopimeloyl-D-alanyl-D-alanine 4-beta-N-acetylglucosaminlytransferase, EC 2.4.1.227
   UDP-N-acetylglucosamine + Undecaprenyl-diphospho-N-acetylmuramoyl-L-alanyl-D-glutamyl-meso-2-6-diaminopimeloyl-D-alanyl-D-alanine <=> UDP + Undecaprenyl-diphospho-N-acetylmuramoyl--N-acetylglucosamine-L-ala-D-glu-meso-2-6-diaminopimeloyl-D-ala-D-ala  (cytosol)
   Genes: gnl_DSMZ_unitig_0_quiver_consensus_1187235_1188290

9. Phosphoenolpyruvate:UDP-N-acetyl-D-glucosamine 1-carboxyvinyl-transferase, EC 2.5.1.7
   Phosphoenolpyruvate + UDP-N-acetylglucosamine => Phosphate + UDP-N-acetylglucosamine enolpyruvate  (cytosol)
   Genes: gnl_DSMZ_unitig_0_quiver_consensus_1410121_1408838
   KEGG R00660; MetaNetX MNXR105032

10. UDP-N-acetylmuramate:NADP+ oxidoreductase, EC 1.3.1.98, 1.1.1.158
   H+ + NADH + UDP-N-acetylglucosamine enolpyruvate => NAD + UDP-MurNAc  (cytosol)
   Genes: gnl_DSMZ_unitig_0_quiver_consensus_519410_520468
   MetaNetX MNXR108012

11. UDP-N-acetylmuramate:L-alanine ligase (ADP-forming), EC 6.3.2.8
   ATP + L-Alanine + UDP-MurNAc => Phosphate + H+ + ADP + UDP-N-acetylmuramoyl-L-alanine  (cytosol)
   Genes: gnl_DSMZ_unitig_0_quiver_consensus_1188385_1189749
   MetaNetX MNXR105039

12. UDP-N-acetylmuramate:NADP+ oxidoreductase, EC 1.3.1.98, 1.1.1.158
   H+ + NADPH + UDP-N-acetylglucosamine enolpyruvate => NADP + UDP-MurNAc  (cytosol)
   Genes: gnl_DSMZ_unitig_0_quiver_consensus_519410_520468
   MetaNetX MNXR105041

13. D-AlanineD-Alanine ligase (ADP-forming), EC 6.3.2.4
   ATP + 2 D-Alanine => Phosphate + H+ + ADP + Ala-Ala  (cytosol)
   Genes: gnl_DSMZ_unitig_0_quiver_consensus_959080_960183
   KEGG R01150; MetaNetX MNXR95678

14. UDP-N-acetylmuramoyl-L-alanyl-D-glutamyl-L-lysine:alanyl-D-alanine ligase (ADP-forming), EC 6.3.2.10
   ATP + Ala-Ala + UDP-N-acetylmuramoyl-L-alanyl-D-glutamyl-L-lysine => Phosphate + H+ + ADP + UDP-N-acetylmuramoyl-L-alanyl-D-glutamyl-L-lysyl-D-alanyl-D-alanine  (cytosol)
   Genes: gnl_DSMZ_unitig_0_quiver_consensus_1181953_1183314

Subsystem: PEPTIDOGLYCANSYN-PWY2